KBase model GCF_001922545.1: Glycine, serine and threonine metabolism
Organism: Borreliella garinii
8 reactions and 1 gene.
The model file names no subsystems; reactions are grouped by the subsystem or pathway that their identifiers have in BiGG, VMH, KEGG or MetaCyc, so a group may be only a fragment of its pathway.

reaction | equation | compartment | EC | gene rule | PMID
rxn00692_c0: 5,10-Methylenetetrahydrofolate:glycine hydroxymethyltransferase | H2O + Glycine + 5-10-Methylenetetrahydrofolate <-> L-Serine + Tetrahydrofolate | cytosol | 2.1.2.1 | BLA33_RS01260 | -
rxn01964_c0: L-serine hydro-lyase [adding 1-C-(indol-3-yl)glycerol 3-phosphate; L-tryptophan and glyceraldehyde-3-phosphate-forming] | L-Serine + Indoleglycerol phosphate -> H2O + L-Tryptophan + Glyceraldehyde3-phosphate | cytosol | 4.2.1.20 | - | -
rxn00165_c0: L-serine ammonia-lyase | NH3 + Pyruvate -> L-Serine | cytosol | 4.2.1.13, 4.3.1.17, 4.3.1.19 | - | -
rxn00337_c0: ATP:L-aspartate 4-phosphotransferase | ATP + L-Aspartate -> ADP + 4-Phospho-L-aspartate | cytosol | 2.7.2.4 | - | -
rxn01643_c0: L-Aspartate-4-semialdehyde:NADP+ oxidoreductase (phosphorylating) | NADPH + H+ + 4-Phospho-L-aspartate -> NADP + Phosphate + L-Aspartate4-semialdehyde | cytosol | 1.2.1.11 | - | -
rxn00599_c0: Succinyl-CoA:glycine C-succinyl-transferase(decarboxylating) | Glycine + H+ + Succinyl-CoA -> CoA + CO2 + 5-Aminolevulinate | cytosol | 2.3.1.37 | - | -
rxn01102_c0: ATP:(R)-glycerate 3-phosphotransferase | ADP + H+ + 3-Phosphoglycerate -> ATP + Glycerate | cytosol | 2.7.1.31 | - | -
rxn00737_c0: L-threonine ammonia-lyase (2-oxobutanoate-forming) | L-Threonine -> NH3 + 2-Oxobutyrate | cytosol | 4.3.1.19 | - | -